One subsystem of SRR9205943.asm1 (Gibbons-Lab/2021_microbiome_course_data), a genome-scale metabolic model of an organism or community that the file does not name: 8 reactions and 5 genes.
The model file names no subsystems; reactions are grouped by the subsystem or pathway that their identifiers have in BiGG, VMH, KEGG or MetaCyc, so a group may be only a fragment of its pathway.

1. Acetate CoA ligase AMP-forming
   Acetate + ATP => Acetyl adenylate + Diphosphate  (cytosol)
   Genes: k141_83_5

2. Acetyl adenylate CoA ligase AMP-forming
   Acetyl adenylate + CoA <=> Acetyl-CoA + AMP  (cytosol)
   Genes: k141_83_5

3. Alpha-D-Glucose 1-epimerase
   D-Glucose <=> Beta-D-Glucose  (cytosol)

4. ATP D-glucose 6-phosphotransferase
   ATP + Beta-D-Glucose => ADP + Beta D glucose 6 phosphate + H+  (cytosol)
   Genes: k141_555_4

5. Gluconokinase
   ATP + D-Gluconate => 6-Phospho-D-gluconate + ADP + H+  (cytosol)
   Genes: k141_241_18

6. Aldose 1-epimerase, EC 5.1.3.3
   Alpha D-glucose <=> D-Glucose  (cytosol)
   Genes: k141_548_16

7. Hexokinase (D-glucose:ATP)
   ATP + D-Glucose => ADP + D-Glucose 6-phosphate + H+  (cytosol)
   Genes: k141_555_4

8. Ribokinase reversible
   ATP + D-Ribose => ADP + Alpha-D-Ribose 5-phosphate + H+  (cytosol)
   Genes: k141_699_12

Subsystem: Carbohydrate Metabolism